Glyoxylate and dicarboxylate metabolism in Nocardia niigatensis NBRC 100131
Subsystem of 1206733.4 (emmamglass/ProbioticsAndWomensHealth), a genome-scale metabolic model of Nocardia niigatensis NBRC 100131. It holds 10 reactions and 24 genes.
The model file names no subsystems; reactions are grouped by the subsystem or pathway that their identifiers have in BiGG, VMH, KEGG or MetaCyc, so a group may be only a fragment of its pathway.
Identifiers like cthm:CFE_2278 are KEGG genes, often of other species, which seem to stand in for this genome's matching genes.

1. Aminomethyltransferase (rxn19763_c), EC 1.4.4.2, 1.8.1.4, 2.1.2.10
   NAD + Glycine + Tetrahydrofolate ⇌ NADH + CO2 + NH3 + 5-10-Methylenetetrahydrofolate  (cytosol)
   Genes: cthm:CFE_2278 or age:AA314_08926 or nsr:NS506_03143 or nsr:NS506_05348 or nsr:NS506_05353 or mtim:DIR46_25620

2. Oxalate Decarboxylase (rxn34248_c), EC 4.1.1.2
   Oxalate + H+ → CO2 + Formate  (cytosol)
   Genes: rpt:Rpal_1526

3. Nad+ Oxidoreductase (rxn33328_c), EC 1.17.1.9, 1.2.1.2
   NAD + Formate → NADH + CO2  (cytosol)
   Genes: bxe:Bxe_C0084 or rpi:Rpic_4643 or atu:Atu1548 or atw:C0099_14840 or aau:AAur_1023 or mrh:MycrhN_3750

4. (3R)-3-Hydroxybutanoyl-CoA hydro-lyase (rxn30763_c), EC 4.2.1.55
   (R)-3-Hydroxybutanoyl-CoA ⇌ H2O + Crotonyl-CoA  (cytosol)
   Genes: dwd:DSCW_55620

5. D-Ribulose 1,5-bisphosphate carboxy-lyase (dimerizing) (rxn25701_c), EC 4.1.1.-, 4.1.1.39
   D-Ribulose 1,5-bisphosphate + O2 → 2 H+ + 3-Phosphoglycerate + 2-Phosphoglycolate  (cytosol)
   Genes: nsr:NS506_04566 or nsr:NS506_04565

6. Phosphoglycolate Phosphatase, Glyoxysomal (rxn35247_c), EC 3.1.3.18
   2-Phosphoglycolate + H2O → Phosphate + Glycolate  (cytosol)
   Genes: cter:A606_04300 or noz:DMB37_09515

7. (S)-2-Hydroxy-Acid Oxidase (rxn34231_c), EC 1.1.3.15
   O2 + Glycolate → Glyoxalate + H2O2  (cytosol)
   Genes: roa:Pd630_LPD04559 or nsr:NS506_07278

8. (2S)-ethylmalonyl-CoA epimerase (rxn16825_c), EC 5.1.99.1
   Ethylmalonyl-CoA ⇌ (2R)-ethylmalonyl-CoA  (cytosol)
   Genes: erz:ER308_05845 or exu:ESP131_05255

9. Hydroxypyruvate Aldose-Ketose-Isomerase (rxn01015_c), EC 5.3.1.22
   Hydroxypyruvate ⇌ Tartronate semialdehyde  (cytosol)
   Genes: nsr:NS506_04284

10. CAT (rxn31381_c), EC 1.11.1.21, 1.11.1.6
   2 H2O2 → 2 H2O + O2  (cytosol)
   Genes: rsa:RSal33209_0845